SRR9205598.asm1 (Gibbons-Lab/2021_microbiome_course_data): ATP-driven transport
Organism: an organism or community that the file does not name
10 reactions and 6 genes.
The model file names no subsystems; reactions are grouped by the subsystem or pathway that their identifiers have in BiGG, VMH, KEGG or MetaCyc, so a group may be only a fragment of its pathway.

1. L-arginine transport via ABC system (ARGabc), EC 3.6.3.21
   L-Arginine [extracellular space] + ATP [cytosol] + H2O [cytosol] -> ADP [cytosol] + L-Arginine [cytosol] + H+ [cytosol] + Phosphate [cytosol]
   Genes: k141_125_23 or k141_38_17 or k141_82_12

2. L-asparagine transport via ABC system (ASNabc)
   L-Asparagine [extracellular space] + ATP [cytosol] + H2O [cytosol] -> ADP [cytosol] + L-Asparagine [cytosol] + H+ [cytosol] + Phosphate [cytosol]
   Genes: k141_125_23 or k141_38_17

3. Glycine transport via ABC system (GLYabc)
   ATP [cytosol] + Glycine [extracellular space] + H2O [cytosol] -> ADP [cytosol] + Glycine [cytosol] + H+ [cytosol] + Phosphate [cytosol]
   Genes: k141_125_23 or k141_38_17

4. L-lysine transport via ABC system (LYSabc), EC 3.6.3.21
   ATP [cytosol] + H2O [cytosol] + L-Lysine [extracellular space] -> ADP [cytosol] + H+ [cytosol] + L-Lysine [cytosol] + Phosphate [cytosol]
   Genes: k141_125_23 or k141_38_17

5. NAabc
   ATP [cytosol] + H2O [cytosol] + Sodium [extracellular space] -> ADP [cytosol] + H+ [cytosol] + Sodium [cytosol] + Phosphate [cytosol]
   Genes: k141_155_336 or k141_38_52

6. PHEabc
   ATP [cytosol] + H2O [cytosol] + L-Phenylalanine [extracellular space] -> ADP [cytosol] + H+ [cytosol] + L-Phenylalanine [cytosol] + Phosphate [cytosol]
   Genes: k141_125_23 or k141_38_17

7. L-serine transport via ABC system (SERabc)
   ATP [cytosol] + H2O [cytosol] + L-Serine [extracellular space] -> ADP [cytosol] + H+ [cytosol] + Phosphate [cytosol] + L-Serine [cytosol]
   Genes: k141_125_23 or k141_38_17

8. L-threonine transport via ABC system (THRabc)
   ATP [cytosol] + H2O [cytosol] + L-Threonine [extracellular space] -> ADP [cytosol] + H+ [cytosol] + Phosphate [cytosol] + L-Threonine [cytosol]
   Genes: k141_125_23 or k141_38_17 or k141_70_29

9. TRPabc
   ATP [cytosol] + H2O [cytosol] + L-Tryptophan [extracellular space] -> ADP [cytosol] + H+ [cytosol] + Phosphate [cytosol] + L-Tryptophan [cytosol]
   Genes: k141_125_23 or k141_38_17

10. TYRabc
   ATP [cytosol] + H2O [cytosol] + L-Tyrosine [extracellular space] -> ADP [cytosol] + H+ [cytosol] + Phosphate [cytosol] + L-Tyrosine [cytosol]
   Genes: k141_125_23 or k141_38_17

Genes: k141_125_23, k141_38_17, k141_82_12, k141_155_336, k141_38_52, k141_70_29